Cardiolipin Biosynthesis CL(i-12:0/13:0/i-16:0/22:0) (SMP0670130)

Organism: Rattus norvegicus
Category: Metabolite Pathway / Metabolic
Propagated by homology from SMP0228218

Summary
Cardiolipin (CL) is an important component of the inner mitochondrial membrane where it constitutes about 20% of the total lipid composition. It is essential for the optimal function of numerous enzymes that are involved in mitochondrial energy metabolism (Wikipedia). Cardiolipin biosynthesis occurs mainly in the mitochondria, but there also exists an alternative synthesis route for CDP-diacylglycerol that takes place in the endoplasmic reticulum. This second route may supplement this pathway. All membrane-localized enzymes are coloured dark green in the image. First, dihydroxyacetone phosphate (or glycerone phosphate) from glycolysis is used by the cytosolic enzyme glycerol-3-phosphate dehydrogenase [NAD(+)] to synthesize sn-glycerol 3-phosphate. Second, the mitochondrial outer membrane enzyme glycerol-3-phosphate acyltransferase esterifies an acyl-group to the sn-1 position of sn-glycerol 3-phosphate to form 1-acyl-sn-glycerol 3-phosphate (lysophosphatidic acid or LPA). Third, the enzyme 1-acyl-sn-glycerol-3-phosphate acyltransferase converts LPA into phosphatidic acid (PA or 1,2-diacyl-sn-glycerol 3-phosphate) by esterifying an acyl-group to the sn-2 position of the glycerol backbone. PA is then transferred to the inner mitochondrial membrane to continue cardiolipin synthesis. Fourth, magnesium-dependent phosphatidate cytidylyltransferase catalyzes the conversion of PA into CDP-diacylglycerol. Fifth, CDP-diacylglycerol--glycerol-3-phosphate 3-phosphatidyltransferase synthesizes phosphatidylglycerophosphate (PGP). Sixth, phosphatidylglycerophosphatase and protein-tyrosine phosphatase dephosphorylates PGP to form phosphatidylglycerol (PG). Last, cardiolipin synthase catalyzes the synthesis of cardiolipin by transferring a phosphatidyl group from a second CDP-diacylglycerol to PG. It requires a divalent metal cation cofactor.

References
PMID 15057822, PMID 22673903, PMID 15489334, PMID 15632090